Glycerophospholipid metabolism in an organism or community that the file does not name
Subsystem of ML_bin_25_pep (JianfengLiu1/Biohydrogen_GEMs_iMeta), a genome-scale metabolic model of an organism or community that the file does not name. It holds 52 reactions and 5 genes.
The model file names no subsystems; reactions are grouped by the subsystem or pathway that their identifiers have in BiGG, VMH, KEGG or MetaCyc, so a group may be only a fragment of its pathway.

reaction | equation | compartment | EC | gene rule | PMID
2-acyl-glycerophospho-ethanolamine acyltransferase (n-C14:0) | 2-Acyl-sn-glycero-3-phosphoethanolamine (n-C14:0) + ATP + Tetradecanoate (n-C14:0) => AMP + Phosphatidylethanolamine (ditetradecanoyl, n-C14:0) + Diphosphate | cytosol | - | ML_bin_25_GM000163 | -
2-acyl-glycerophospho-ethanolamine acyltransferase (n-C14:1) | 2-Acyl-sn-glycero-3-phosphoethanolamine (n-C14:1) + ATP + Tetradecenoate (n-C14:1) => AMP + Phosphatidylethanolamine (ditetradec-7-enoyl, n-C14:1) + Diphosphate | cytosol | - | ML_bin_25_GM000163 | -
2-acyl-glycerophospho-ethanolamine acyltransferase (n-C16:0) | 2-Acyl-sn-glycero-3-phosphoethanolamine (n-C16:0) + ATP + Hexadecanoate (n-C16:0) => AMP + Phosphatidylethanolamine (dihexadecanoyl, n-C16:0) + Diphosphate | cytosol | 2.3.1.40 | ML_bin_25_GM000163 | -
2-acyl-glycerophospho-ethanolamine acyltransferase (n-C18:0) | 2-Acyl-sn-glycero-3-phosphoethanolamine (n-C18:0) + ATP + Octadecanoate (n-C18:0) => AMP + Phosphatidylethanolamine (dioctadecanoyl, n-C18:0) + Diphosphate | cytosol | 2.3.1.40 | ML_bin_25_GM000163 | -
2-acyl-glycerophospho-ethanolamine acyltransferase (n-C18:1) | 2-Acyl-sn-glycero-3-phosphoethanolamine (n-C18:1) + ATP + Octadecenoate (n-C18:1) => AMP + Phosphatidylethanolamine (dioctadec-11-enoyl, n-C18:1) + Diphosphate | cytosol | - | ML_bin_25_GM000163 | -
2-acyl-glycerophospho-glycerol acyltransferase (n-C14:0) | 2-Acyl-sn-glycero-3-phosphoglycerol (n-C14:0) + ATP + Tetradecanoate (n-C14:0) => AMP + Phosphatidylglycerol (ditetradecanoyl, n-C14:0) + Diphosphate | cytosol | - | ML_bin_25_GM000163 | -
2-acyl-glycerophospho-glycerol acyltransferase (n-C14:1) | 2-Acyl-sn-glycero-3-phosphoglycerol (n-C14:1) + ATP + Tetradecenoate (n-C14:1) => AMP + Phosphatidylglycerol (ditetradec-7-enoyl, n-C14:1) + Diphosphate | cytosol | - | ML_bin_25_GM000163 | -
2-acyl-glycerophospho-glycerol acyltransferase (n-C16:0) | 2-Acyl-sn-glycero-3-phosphoglycerol (n-C16:0) + ATP + Hexadecanoate (n-C16:0) => AMP + Phosphatidylglycerol (dihexadecanoyl, n-C16:0) + Diphosphate | cytosol | - | ML_bin_25_GM000163 | -
2-acyl-glycerophospho-glycerol acyltransferase (n-C18:0) | 2-Acyl-sn-glycero-3-phosphoglycerol (n-C18:0) + ATP + Octadecanoate (n-C18:0) => AMP + Phosphatidylglycerol (dioctadecanoyl, n-C18:0) + Diphosphate | cytosol | - | ML_bin_25_GM000163 | -
2-acyl-glycerophospho-glycerol acyltransferase (n-C18:1) | 2-Acyl-sn-glycero-3-phosphoglycerol (n-C18:1) + ATP + Octadecenoate (n-C18:1) => AMP + Phosphatidylglycerol (dioctadec-11-enoyl, n-C18:1) + Diphosphate | cytosol | - | ML_bin_25_GM000163 | -
Diacylglycerol kinase (n-C14:0) | 1,2-Diacyl-sn-glycerol (ditetradecanoyl, n-C14:0) + ATP => ADP + H+ + 1,2-ditetradecanoyl-sn-glycerol 3-phosphate | cytosol | - | - | -
CDP-diacylglycerol synthetase (n-C14:0) | CTP + H+ + 1,2-ditetradecanoyl-sn-glycerol 3-phosphate => CDP-1,2-ditetradecanoylglycerol + Diphosphate | cytosol | 2.7.7.41 | ML_bin_25_GM000556 or ML_bin_25_GM000665 | -
Phosphatidylglycerol synthase (n-C14:0) | CDP-1,2-ditetradecanoylglycerol + Glycerol 3-phosphate => CMP + H+ + Phosphatidylglycerophosphate (ditetradecanoyl, n-C14:0) | cytosol | - | - | -
Lysophospholipase L2 (2-acylglycerophosphoethanolamine, n-C12:0) | 2-Acyl-sn-glycero-3-phosphoethanolamine (n-C12:0) + H2O => Dodecanoate (n-C12:0) + Sn-Glycero-3-phosphoethanolamine + H+ | cytosol | - | - | -
2-acyl-glycerophospho-ethanolamine acyltransferase (n-C12:0) | 2-Acyl-sn-glycero-3-phosphoethanolamine (n-C12:0) + ATP + Dodecanoate (n-C12:0) => AMP + Phosphatidylethanolamine (didodecanoyl, n-C12:0) + Diphosphate | cytosol | - | ML_bin_25_GM000163 | -
2-acyl-glycerophospho-glycerol acyltransferase (n-C12:0) | 2-Acyl-sn-glycero-3-phosphoglycerol (n-C12:0) + ATP + Dodecanoate (n-C12:0) => AMP + Phosphatidylglycerol (didodecanoyl, n-C12:0) + Diphosphate | cytosol | - | ML_bin_25_GM000163 | -
Glycerophosphodiester phosphodiesterase (Glycerophosphoethanolamine) | Sn-Glycero-3-phosphoethanolamine + H2O => Ethanolamine + Glycerol 3-phosphate + H+ | cytosol | 3.1.4.2, 3.1.4.46 | ML_bin_25_GM000743 | -
Glycerol-3-phosphate acyltransferase (C12:0) | Dodecanoyl-ACP (n-C12:0ACP) + Glycerol 3-phosphate => 1-dodecanoyl-sn-glycerol 3-phosphate + Acyl carrier protein | cytosol | 2.3.1.15 | - | -
1-tetradecanoyl-sn-glycerol 3-phosphate O-acyltransferase (n-C12:0) | 1-dodecanoyl-sn-glycerol 3-phosphate + Dodecanoyl-ACP (n-C12:0ACP) => Acyl carrier protein + 1,2-didodecanoyl-sn-glycerol 3-phosphate | cytosol | 2.3.1.51 | - | -
CDP-diacylglycerol synthetase (n-C12:0) | CTP + H+ + 1,2-didodecanoyl-sn-glycerol 3-phosphate => CDP-1,2-didodecanoylglycerol + Diphosphate | cytosol | 2.7.7.41 | ML_bin_25_GM000556 or ML_bin_25_GM000665 | -
Phosphatidylglycerol synthase (n-C12:0) | CDP-1,2-didodecanoylglycerol + Glycerol 3-phosphate => CMP + H+ + Phosphatidylglycerophosphate (didodecanoyl, n-C12:0) | cytosol | 2.7.8.5 | - | -
Phosphatidylserine syntase (n-C12:0) | CDP-1,2-didodecanoylglycerol + L-Serine => CMP + H+ + Phosphatidylserine (didodecanoyl, n-C12:0) | cytosol | 2.7.8.8 | - | -
Phosphatidylserine decarboxylase (n-C12:0) | H+ + Phosphatidylserine (didodecanoyl, n-C12:0) => CO2 + Phosphatidylethanolamine (didodecanoyl, n-C12:0) | cytosol | 4.1.1.65 | ML_bin_25_GM000666 | -
Glycerol-3-phosphate acyltransferase (C16:1) | Glycerol 3-phosphate + Cis-hexadec-9-enoyl-[acyl-carrier protein] (n-C16:1) => 1-hexadec-9-enoyl-sn-glycerol 3-phosphate + Acyl carrier protein | cytosol | 2.3.1.15 | - | -
1-hexadec-7-enoyl-sn-glycerol 3-phosphate O-acyltransferase (n-C16:1) | 1-hexadec-9-enoyl-sn-glycerol 3-phosphate + Cis-hexadec-9-enoyl-[acyl-carrier protein] (n-C16:1) => Acyl carrier protein + 1,2-dihexadec-9-enoyl-sn-glycerol 3-phosphate | cytosol | 2.3.1.51 | - | -
CDP-diacylglycerol synthetase (n-C16:1) | CTP + H+ + 1,2-dihexadec-9-enoyl-sn-glycerol 3-phosphate => CDP-1,2-dihexadec-9-enoylglycerol + Diphosphate | cytosol | 2.7.7.41 | ML_bin_25_GM000556 or ML_bin_25_GM000665 | -
Phosphatidylglycerol synthase (n-C16:1) | CDP-1,2-dihexadec-9-enoylglycerol + Glycerol 3-phosphate => CMP + H+ + Phosphatidylglycerophosphate (dihexadec-9-enoyl, n-C16:1) | cytosol | 2.7.8.5 | - | -
Lysophospholipase L2 (2-acylglycerophosphoglycerol, n-C12:0) | 2-Acyl-sn-glycero-3-phosphoglycerol (n-C12:0) + H2O => Dodecanoate (n-C12:0) + Glycerophosphoglycerol + H+ | cytosol | - | - | -
Glycerophosphodiester phosphodiesterase (Glycerophosphoglycerol) | Glycerophosphoglycerol + H2O => Glycerol 3-phosphate + Glycerol + H+ | cytosol | 3.1.4.46 | ML_bin_25_GM000743 | -
Lysophospholipase L2 (2-acylglycerophosphoglycerol, n-C16:1) | 2-Acyl-sn-glycero-3-phosphoglycerol (n-C16:1) + H2O => Glycerophosphoglycerol + H+ + Hexadecenoate (n-C16:1) | cytosol | - | - | -
2-acyl-glycerophospho-ethanolamine acyltransferase (n-C16:1) | 2-Acyl-sn-glycero-3-phosphoethanolamine (n-C16:1) + ATP + Hexadecenoate (n-C16:1) => AMP + Phosphatidylethanolamine (dihexadec-9enoyl, n-C16:1) + Diphosphate | cytosol | - | ML_bin_25_GM000163 | -
2-acyl-glycerophospho-glycerol acyltransferase (n-C16:1) | 2-Acyl-sn-glycero-3-phosphoglycerol (n-C16:1) + ATP + Hexadecenoate (n-C16:1) => AMP + Phosphatidylglycerol (dihexadec-9-enoyl, n-C16:1) + Diphosphate | cytosol | - | ML_bin_25_GM000163 | -
Phosphatidylglycerol phosphate phosphatase (periplasm, n-C14:0) | H2O + Phosphatidylglycerophosphate (didodecanoyl, n-C12:0) => Phosphatidylglycerol (didodecanoyl, n-C12:0) + Phosphate | periplasm | 3.1.3.27 | - | -
Phospholipase A1 (phosphatidylglycerol, n-C12:0) (periplasm) | H2O + Phosphatidylglycerol (didodecanoyl, n-C12:0) => 2-Acyl-sn-glycero-3-phosphoglycerol (n-C12:0) + Dodecanoate (n-C12:0) + H+ | periplasm | - | - | -
Phosphatidylglycerol phosphate phosphatase (periplasm, n-C14:0) | H2O + Phosphatidylglycerophosphate (ditetradecanoyl, n-C14:0) => Phosphatidylglycerol (ditetradecanoyl, n-C14:0) + Phosphate | periplasm | - | - | -
Cardiolipin synthase (periplasmic, n-C14:0) | 2 Phosphatidylglycerol (ditetradecanoyl, n-C14:0) <=> Cardiolipin (tetratetradecanoyl, n-C14:0) + Glycerol | periplasm | - | - | -
Cardiolipin hydrolase (periplasm, n-C14:0) | Cardiolipin (tetratetradecanoyl, n-C14:0) + H2O => H+ + 1,2-ditetradecanoyl-sn-glycerol 3-phosphate + Phosphatidylglycerol (ditetradecanoyl, n-C14:0) | periplasm | - | - | -
Phosphatidate phosphatase (periplasmic, n-C14:0) | H2O + 1,2-ditetradecanoyl-sn-glycerol 3-phosphate => 1,2-Diacyl-sn-glycerol (ditetradecanoyl, n-C14:0) + Phosphate | periplasm | - | - | -
Phospholipase A1 (phosphatidylglycerol, n-C14:0) (periplasm) | H2O + Phosphatidylglycerol (ditetradecanoyl, n-C14:0) => 2-Acyl-sn-glycero-3-phosphoglycerol (n-C14:0) + H+ + Tetradecanoate (n-C14:0) | periplasm | - | - | -
Phosphatidylglycerol phosphate phosphatase (periplasm, n-C16:1) | H2O + Phosphatidylglycerophosphate (dihexadec-9-enoyl, n-C16:1) => Phosphatidylglycerol (dihexadec-9-enoyl, n-C16:1) + Phosphate | periplasm | 3.1.3.27 | - | -
Phospholipase A1 (phosphatidylglycerol, n-C16:1) (periplasm) | H2O + Phosphatidylglycerol (dihexadec-9-enoyl, n-C16:1) => 2-Acyl-sn-glycero-3-phosphoglycerol (n-C16:1) + H+ + Hexadecenoate (n-C16:1) | periplasm | - | - | -
Phospholipase A1 (phosphatidylethanolamine, n-C12:0) (periplasm) | H2O + Phosphatidylethanolamine (didodecanoyl, n-C12:0) => 2-Acyl-sn-glycero-3-phosphoethanolamine (n-C12:0) + Dodecanoate (n-C12:0) + H+ | periplasm | - | - | -
Phospholipase A1 (phosphatidylethanolamine, n-C14:0) (periplasm) | H2O + Phosphatidylethanolamine (ditetradecanoyl, n-C14:0) => 2-Acyl-sn-glycero-3-phosphoethanolamine (n-C14:0) + H+ + Tetradecanoate (n-C14:0) | periplasm | - | - | -
Phospholipase A1 (phosphatidylethanolamine, n-C14:1) (periplasm) | H2O + Phosphatidylethanolamine (ditetradec-7-enoyl, n-C14:1) => 2-Acyl-sn-glycero-3-phosphoethanolamine (n-C14:1) + H+ + Tetradecenoate (n-C14:1) | periplasm | - | - | -
Phospholipase A1 (phosphatidylethanolamine, n-C16:0) (periplasm) | H2O + Phosphatidylethanolamine (dihexadecanoyl, n-C16:0) => 2-Acyl-sn-glycero-3-phosphoethanolamine (n-C16:0) + H+ + Hexadecanoate (n-C16:0) | periplasm | 3.1.1.32 | - | -
Phospholipase A1 (phosphatidylethanolamine, n-C16:1) (periplasm) | H2O + Phosphatidylethanolamine (dihexadec-9enoyl, n-C16:1) => 2-Acyl-sn-glycero-3-phosphoethanolamine (n-C16:1) + H+ + Hexadecenoate (n-C16:1) | periplasm | - | - | -
Phospholipase A1 (phosphatidylethanolamine, n-C18:0) (periplasm) | H2O + Phosphatidylethanolamine (dioctadecanoyl, n-C18:0) => 2-Acyl-sn-glycero-3-phosphoethanolamine (n-C18:0) + H+ + Octadecanoate (n-C18:0) | periplasm | 3.1.1.32 | - | -
Phospholipase A1 (phosphatidylethanolamine, n-C18:1) (periplasm) | H2O + Phosphatidylethanolamine (dioctadec-11-enoyl, n-C18:1) => 2-Acyl-sn-glycero-3-phosphoethanolamine (n-C18:1) + H+ + Octadecenoate (n-C18:1) | periplasm | - | - | -
Phospholipase A1 (phosphatidylglycerol, n-C14:1) (periplasm) | H2O + Phosphatidylglycerol (ditetradec-7-enoyl, n-C14:1) => 2-Acyl-sn-glycero-3-phosphoglycerol (n-C14:1) + H+ + Tetradecenoate (n-C14:1) | periplasm | - | - | -
Phospholipase A1 (phosphatidylglycerol, n-C16:0) (periplasm) | H2O + Phosphatidylglycerol (dihexadecanoyl, n-C16:0) => 2-Acyl-sn-glycero-3-phosphoglycerol (n-C16:0) + H+ + Hexadecanoate (n-C16:0) | periplasm | - | - | -
Phospholipase A1 (phosphatidylglycerol, n-C18:0) (periplasm) | H2O + Phosphatidylglycerol (dioctadecanoyl, n-C18:0) => 2-Acyl-sn-glycero-3-phosphoglycerol (n-C18:0) + H+ + Octadecanoate (n-C18:0) | periplasm | - | - | -
Phospholipase A1 (phosphatidylglycerol, n-C18:1) (periplasm) | H2O + Phosphatidylglycerol (dioctadec-11-enoyl, n-C18:1) => 2-Acyl-sn-glycero-3-phosphoglycerol (n-C18:1) + H+ + Octadecenoate (n-C18:1) | periplasm | - | - | -